One subsystem of Rectum.out.p_ctg.gfa.seq.fa.len.linear.fa.bin.313 (ParkinsonLab/ChickenGIT_modeling), a genome-scale metabolic model of an organism or community that the file does not name: 5 reactions and 1 gene.

1. Cytidine aminohydrolase, EC 3.5.4.5, 3.5.4.14
   H2O + H+ + Cytidine → NH3 + Uridine  (cytosol)

2. Uridine ribohydrolase, EC 3.2.2.3
   H2O + Uridine ⇌ Uracil + D-Ribose  (cytosol)
   Genes: Rectum_out_p_ctg_gfa_seq_fa_len_linear_f_1610489_1608657

3. Uridine ribohydrolase, EC 3.2.2.3
   H2O + Uridine ⇌ Uracil + beta-D-Ribofuranose  (cytosol)
   Genes: Rectum_out_p_ctg_gfa_seq_fa_len_linear_f_1610489_1608657

4. Deoxycytidine aminohydrolase, EC 3.5.4.5, 3.5.4.14
   H2O + H+ + Deoxycytidine → NH3 + Deoxyuridine  (cytosol)

5. 5'-deoxy-5-fluorocytidine aminohydrolase, EC 3.5.4.5, 3.5.4.14
   H2O + H+ + 5'-Deoxy-5-fluorocytidine → NH3 + Doxifluridine  (cytosol)

Subsystem: pyrimidine ribonucleosides salvage II